AGORA2 Helicobacter pylori HP250AFii: Lysine metabolism
Organism: Helicobacter pylori HP250AFii
12 reactions and 16 genes.
Reactions are grouped by the subsystem they have in other AGORA2 strains.

- N2-Acetyl-L-aminoadipyl-delta-phosphate + NADPH -> N2-Acetyl-L-aminoadipate semialdehyde + NADP+ + phosphate in the cytoplasm. Lysine biosynthesis AAA pathway 2/AcetylCoA to Lysine, encoded by WP_001949375.1 or HMPREF1438_RS01185.
- H2O + Lysopine + NADP+ <-> H+ + L-lysine + NADPH + Pyruvate in the cytoplasm. N2-(D-1-carboxylethyl)-L-lysine:NADP+ oxidoreductase (L-lysine-forming), encoded by HMPREF1438_RS03425 or WP_001949671.1.
- H+ + L-lysine -> 1,5-Diaminopentane + CO2 in the cytoplasm. lysine decarboxylase (EC 4.1.1.18), encoded by WP_001949206.1 or HMPREF1438_RS02060.
- L-Aspartate 4-semialdehyde + Pyruvate <-> 4-hydroxy-tetrahydrodipicolinate + H2O + H+ in the cytoplasm. 4-hydroxy-tetrahydrodipicolinate synthase, encoded by 1159066.3.893.peg.
- 4-hydroxy-tetrahydrodipicolinate + H+ + NADH <-> H2O + NAD+ + 2,3,4,5-Tetrahydrodipicolinate in the cytoplasm. 4-hydroxy-tetrahydrodipicolinate reductase, encoded by 1159066.3.60.peg.
- H2O + Succinyl-CoA + 2,3,4,5-Tetrahydrodipicolinate -> CoA + N-Succinyl-2-L-amino-6-oxoheptanedioate in the cytoplasm. tetrahydrodipicolinate succinylase (EC 2.3.1.117), encoded by 1159066.3.1258.peg.
- 2-Oxoglutarate + N-Succinyl-LL-2,6-diaminoheptanedioate <-> L-glutamate + N-Succinyl-2-L-amino-6-oxoheptanedioate in the cytoplasm. succinyldiaminopimelate transaminase (EC 2.6.1.17), encoded by 1159066.3.1256_9.peg.
- H2O + NAD+ + L-saccharopinate(1-) <-> L-allysine + L-glutamate + H+ + NADH in the cytoplasm. N6-(L-1,3-Dicarboxypropyl)-L-lysine:NAD+ oxidoreductase, encoded by WP_000557659.1.
- H2O + N6-Acetyl-LL-2,6-diaminoheptanedioate <-> LL-2,6-Diaminoheptanedioate + Acetate in the cytoplasm. N-acetyl-L,L-diaminopimelate deacetylase (EC 3.5.1.47), encoded by 1159066.3.1193_17.peg.
- LL-2,6-Diaminoheptanedioate <-> meso-2,6-Diaminoheptanedioate in the cytoplasm. diaminopimelate epimerase (EC 5.1.1.7), encoded by WP_001949543.1 or HMPREF1438_RS02640.
- meso-2,6-Diaminoheptanedioate + H+ -> CO2 + L-lysine in the cytoplasm. diaminopimelate decarboxylase (EC 4.1.1.20), encoded by 1159066.3.889_21.peg.
- H2O + N-Succinyl-LL-2,6-diaminoheptanedioate -> LL-2,6-Diaminoheptanedioate + Succinate in the cytoplasm. succinyl-diaminopimelate desuccinylase (EC 3.5.1.18), encoded by 1159066.3.466.peg.

Genes: 1159066.3.60.peg, 1159066.3.893.peg, WP_001949375.1, HMPREF1438_RS01185, HMPREF1438_RS03425, WP_001949671.1, 1159066.3.1193_17.peg, 1159066.3.889_21.peg, WP_001949543.1, HMPREF1438_RS02640, WP_001949206.1, HMPREF1438_RS02060, WP_000557659.1, 1159066.3.466.peg, 1159066.3.1256_9.peg, 1159066.3.1258.peg